arsenate detoxification I in Enterobacter hormaechei
Subsystem of Enterobacter-Hormaechei (paromita98/RECONSTRUCTION-OF-GENOME-SCALE-METABOLIC-MODEL), a genome-scale metabolic model of Enterobacter hormaechei. It holds 3 reactions and 24 genes.

reaction | equation | compartment | EC | gene rule | PMID
ATP phosphohydrolase (protein-secreting) | H2O + ATP -> Phosphate + H+ + ADP | cytosol | 7.1.2.2, 3.6.3.14 | NZ_CP035385_1_4827029_4828567 or NZ_CP035385_1_1049934_1051652 or NZ_CP035385_1_1360351_1361406 or NZ_CP035385_1_1562839_1564554 or NZ_CP035385_1_2576049_2574970 or NZ_CP035385_1_4838280_4839038 | -
phosphate-transporting ATPase | H2O [cytosol] + ATP [cytosol] + Phosphate [extracellular space] -> 2 Phosphate [cytosol] + H+ [cytosol] + ADP [cytosol] | several | 3.6.3.27, 3.A.1.7.-, 7.3.2.1 | NZ_CP035385_1_1894952_1893948 or NZ_CP035385_1_4476129_4474816 or NZ_CP035385_1_4835203_4836240 or NZ_CP035385_1_4838280_4839038 | -
ATP phosphohydrolase (ferric-ion-transporting) | H2O [cytosol] + ATP [cytosol] + fe3 [extracellular space] -> Phosphate [cytosol] + H+ [cytosol] + fe3 [cytosol] + ADP [cytosol] | several | 3.6.3.30, 7.2.2.e | NZ_CP035385_1_1103630_1104403 or NZ_CP035385_1_1203895_1203137 or NZ_CP035385_1_1320998_1322761 or NZ_CP035385_1_1562824_1564554 or NZ_CP035385_1_1745052_1743922 or NZ_CP035385_1_1956839_1955943 or NZ_CP035385_1_2047259_2045946 or NZ_CP035385_1_2846300_2845437 or NZ_CP035385_1_3284942_3283608 or NZ_CP035385_1_3668791_3667085 or NZ_CP035385_1_3674486_3675481 or NZ_CP035385_1_374976_373963 or NZ_CP035385_1_413145_411496 or NZ_CP035385_1_4533887_4531533 or NZ_CP035385_1_798444_800345 | -

Genes: NZ_CP035385_1_4827029_4828567, NZ_CP035385_1_1049934_1051652, NZ_CP035385_1_1360351_1361406, NZ_CP035385_1_1562839_1564554, NZ_CP035385_1_2576049_2574970, NZ_CP035385_1_4838280_4839038, NZ_CP035385_1_1894952_1893948, NZ_CP035385_1_4476129_4474816, NZ_CP035385_1_4835203_4836240, NZ_CP035385_1_1103630_1104403, NZ_CP035385_1_1203895_1203137, NZ_CP035385_1_1320998_1322761, NZ_CP035385_1_1562824_1564554, NZ_CP035385_1_1745052_1743922, NZ_CP035385_1_1956839_1955943, NZ_CP035385_1_2047259_2045946, NZ_CP035385_1_2846300_2845437, NZ_CP035385_1_3284942_3283608, NZ_CP035385_1_3668791_3667085, NZ_CP035385_1_3674486_3675481, NZ_CP035385_1_374976_373963, NZ_CP035385_1_413145_411496, NZ_CP035385_1_4533887_4531533, NZ_CP035385_1_798444_800345